One subsystem of LF82 (PaulineGHG/aucomana), a genome-scale metabolic model of an organism or community that the file does not name: 7 reactions and 21 genes.

reaction | equation | compartment | EC | gene rule | PMID
CTP synthase | L-glutamine + H2O -> L-glutamate + ammonium | cytosol | - | (LF82_0876) or (LF82_0953) or (LF82_3564) or (LF82_0266) or (LF82_1796) or (LF82_0877) or (LF82_0166) or (LF82_0265) or (LF82_1002) or (LF82_2553) or (LF82_1004) or (LF82_0042) or (LF82_3177) or (LF82_3021) | -
glutamate 5-kinase | L-glutamate + ATP -> γ-L-glutamyl 5-phosphate + ADP | cytosol | - | LF82_1727 | -
Gamma-glutamyl phosphate reductase | γ-L-glutamyl 5-phosphate + NADPH + H+ -> NADP+ + L-glutamate-5-semialdehyde + phosphate | cytosol | - | LF82_1726 | -
Ornithine--oxo-glutarate aminotransferase | L-ornithine + 2-oxoglutarate <-> L-glutamate + L-glutamate-5-semialdehyde | cytosol | - | LF82_3225 | -
L-glutamate 5-semialdehyde dehydratase (spontaneous) | H+ + H2O + (S)-1-pyrroline-5-carboxylate <-> L-glutamate-5-semialdehyde | cytosol | - | - | -
Ornithine carbamoyltransferase chain I (EC213 3) | L-ornithine + carbamoyl phosphate <-> H+ + L-citrulline + phosphate | cytosol | - | (LF82_0123 and LF82_715) or (LF82_3165) or (LF82_0123) or (LF82_715) | -
RXN-14903 | an electron-transfer quinone + L-proline -> an electron-transfer quinol + H+ + (S)-1-pyrroline-5-carboxylate | cytosol | - | LF82_1787 | -

Subsystem: L-citrulline biosynthesis